One subsystem of AGORA 1.03 Listeria monocytogenes 4a L99, a genome-scale metabolic model of Listeria monocytogenes 4a L99: 164 reactions and 19 genes (part 1 of 2).

1. 14-methyl-hexa-decanoyl-ACP[acyl-carrier-protein] transferase
   14-methyl-hexa-decanoyl-ACP + Coenzyme A <-> acyl carrier protein + fa12coa,Anteiso-C17:0 CoA Anteisoheptadecanoyl-CoA  (cytosol)
   Genes: 565047.3.peg.1890

2. 2-methylbutanoyl-CoA[acyl-carrier-protein] transferase
   2-methylbutanoyl-CoA(4-) + acyl carrier protein <-> 2-methylbutanoyl-ACP,2-methylbutyryl-ACP + Coenzyme A  (cytosol)
   Genes: 565047.3.peg.1890

3. 12-methyl-tetra-decanoyl-ACP[acyl-carrier-protein] transferase
   12-methyl-tetra-decanoyl-ACP + Coenzyme A <-> acyl carrier protein + fa4coa,Anteiso-C15:0 CoA Anteisopentadecanoyl-CoA  (cytosol)
   Genes: 565047.3.peg.1890

4. 2-methylpropionyl-CoA[acyl-carrier-protein] transferase
   acyl carrier protein + isobutyryl-CoA(4-) <-> 2-methylpropionyl-ACP,isobutyryl-ACP + Coenzyme A  (cytosol)
   Genes: 565047.3.peg.1890

5. 14-methyl-pentadecanoyl-ACP[acyl-carrier-protein] transferase
   14-methyl-pentadecanoyl-ACP + Coenzyme A <-> acyl carrier protein + fa6coa,Iso-C16:0 CoA Isohexadecanoyl-CoA  (cytosol)
   Genes: 565047.3.peg.1890

6. 15-methyl-hexa-decanoyl-ACP[acyl-carrier-protein] transferase
   15-methyl-hexa-decanoyl-ACP + Coenzyme A <-> acyl carrier protein + fa11coa, Iso-C17:0 CoA Isoheptadecanoyl-CoA  (cytosol)
   Genes: 565047.3.peg.1890

7. 13-methyl-tetra-decanoyl-ACP[acyl-carrier-protein] transferase
   13-methyl-tetra-decanoyl-ACP + Coenzyme A <-> acyl carrier protein + fa3coa,Iso-C15:0 CoA Isopentadecanoyl-CoA  (cytosol)
   Genes: 565047.3.peg.1890

8. 12-methyl-tridecanoyl-ACP[acyl-carrier-protein] transferase
   12-methyl-tridecanoyl-ACP + Coenzyme A <-> acyl carrier protein + fa1coa,Iso-C14:0 CoA Isotetradecanoyl-CoA  (cytosol)
   Genes: 565047.3.peg.1890

9. 3-methylbutanoyl-CoA[acyl-carrier-protein] transferase
   acyl carrier protein + Isovaleryl-CoA <-> 3-methylbutanoyl-ACP,isovaleryl-ACP + Coenzyme A  (cytosol)
   Genes: 565047.3.peg.1890

10. hexadecanoyl-ACP[acyl-carrier-protein] transferase
   Coenzyme A + Palmitoyl-ACP (n-C16:0ACP) <-> acyl carrier protein + Palmitoyl-CoA (n-C16:0CoA)  (cytosol)
   Genes: 565047.3.peg.1890

11. stearyl-ACP[acyl-carrier-protein] transferase
   Coenzyme A + Octadecanoyl-ACP (n-C18:0ACP) <-> acyl carrier protein + Stearoyl-CoA (n-C18:0CoA)  (cytosol)
   Genes: 565047.3.peg.1890

12. tetradecanoyl-ACP[acyl-carrier-protein] transferase
   Coenzyme A + Myristoyl-ACP (n-C14:0ACP) <-> acyl carrier protein + Tetradecanoyl-CoA (n-C14:0CoA)  (cytosol)
   Genes: 565047.3.peg.1890

13. myristoyl-1-acylglycerol-3-phosphate O-acyltransferase
   1-tetradecanoyl-sn-glycerol 3-phosphate + Tetradecanoyl-CoA (n-C14:0CoA) -> Coenzyme A + 1,2-ditetradecanoyl-sn-glycerol 3-phosphate  (cytosol)
   Genes: 565047.3.peg.1729

14. CDP-diacylglycerol synthetase (n-C14:0), EC 2.7.7.41
   CTP + proton + 1,2-ditetradecanoyl-sn-glycerol 3-phosphate -> CDP-1,2-ditetradecanoylglycerol + Diphosphate  (cytosol)
   Genes: 565047.3.peg.1393

15. Phosphatidylglycerol synthase (n-C14:0)
   CDP-1,2-ditetradecanoylglycerol + Glycerol 3-phosphate -> CMP + proton + Phosphatidylglycerophosphate (ditetradecanoyl, n-C14:0)  (cytosol)
   Genes: 565047.3.peg.1473

16. Phosphatidylserine syntase (n-C14:0)
   CDP-1,2-ditetradecanoylglycerol + L-serine -> CMP + proton + phosphatidylserine (ditetradecanoyl, n-C14:0)  (cytosol)

17. Phosphatidylserine decarboxylase (n-C14:0)
   proton + phosphatidylserine (ditetradecanoyl, n-C14:0) -> carbon dioxide + phosphatidylethanolamine (ditetradecanoyl, n-C14:0)  (cytosol)

18. stearoyl-1-acylglycerol-3-phosphate O-acyltransferase
   1-octadecanoyl-sn-glycerol 3-phosphate + Stearoyl-CoA (n-C18:0CoA) -> Coenzyme A + 1,2-dioctadecanoyl-sn-glycerol 3-phosphate  (cytosol)
   Genes: 565047.3.peg.1729

19. CDP-diacylglycerol synthetase (n-C18:0), EC 2.7.7.41
   CTP + proton + 1,2-dioctadecanoyl-sn-glycerol 3-phosphate -> CDP-1,2-dioctadecanoylglycerol + Diphosphate  (cytosol)
   Genes: 565047.3.peg.1393

20. Phosphatidylglycerol synthase (n-C18:0), EC 2.7.8.5
   CDP-1,2-dioctadecanoylglycerol + Glycerol 3-phosphate -> CMP + proton + Phosphatidylglycerophosphate (dioctadecanoyl, n-C18:0)  (cytosol)
   Genes: 565047.3.peg.1473

21. phosphatidylglycerol phosphate phosphatase (n-C18:0), EC 3.1.3.27
   Water + Phosphatidylglycerophosphate (dioctadecanoyl, n-C18:0) -> Phosphatidylglycerol (dioctadecanoyl, n-C18:0) + hydrogenphosphate  (cytosol)

22. stearoyl-cardiolipin synthase
   2 Phosphatidylglycerol (dioctadecanoyl, n-C18:0) <-> cardiolipin (tetraoctadecanoyl, n-C18:0) + Glycerol  (cytosol)
   Genes: 565047.3.peg.2536 or 565047.3.peg.8

23. myristoyl-cardiolipin synthase
   2 Phosphatidylglycerol (ditetradecanoyl, n-C14:0) <-> cardiolipin (tetratetradecanoyl, n-C14:0) + Glycerol  (cytosol)
   Genes: 565047.3.peg.2536 or 565047.3.peg.8

24. palmitoyl-cardiolipin synthase
   2 Phosphatidylglycerol (dihexadecanoyl, n-C16:0) <-> cardiolipin (tetrahexadecanoyl, n-C16:0) + Glycerol  (cytosol)
   Genes: 565047.3.peg.2536 or 565047.3.peg.8

25. anteisopentadecanoyl-cardiolipin synthase
   2 Phosphatidylglycerol (12-methyl-tetradecanoyl, anteiso-C15) <-> cardiolipin (12-methyl-tetradecanoyl, anteiso-C15) + Glycerol  (cytosol)
   Genes: 565047.3.peg.2536 or 565047.3.peg.8

26. anteisoheptadecanoyl-cardiolipin synthase
   2 Phosphatidylglycerol (14-methyl-hexadecanoyl, anteiso-C17) <-> cardiolipin (14-methyl-hexadecanoyl, anteiso-C17) + Glycerol  (cytosol)
   Genes: 565047.3.peg.2536 or 565047.3.peg.8

27. isotetradecanoyl-cardiolipin synthase
   2 Phosphatidylglycerol (12-methyltridecanoyl, iso-C14) <-> cardiolipin (12-methyl-tridecanoyl, iso-C14) + Glycerol  (cytosol)
   Genes: 565047.3.peg.2536 or 565047.3.peg.8

28. isopentadecanoyl-cardiolipin synthase
   2 Phosphatidylglycerol (13-methyltetradecanoyl, iso-C15) <-> cardiolipin (13-methyl-tetradecanoyl, iso-C15) + Glycerol  (cytosol)
   Genes: 565047.3.peg.2536 or 565047.3.peg.8

29. isohexadecanoyl-cardiolipin synthase
   2 Phosphatidylglycerol (14-methylpentadecanoyl, iso-C16) <-> cardiolipin (14-methyl-pentadecanoyl, iso-C16) + Glycerol  (cytosol)
   Genes: 565047.3.peg.2536 or 565047.3.peg.8

30. isoheptadecanoyl-cardiolipin synthase
   2 Phosphatidylglycerol (15-methyl-hexadecanoyl, iso-C17) <-> cardiolipin (15-methyl-hexadecanoyl, iso-C17) + Glycerol  (cytosol)
   Genes: 565047.3.peg.2536 or 565047.3.peg.8

31. Glycerol dehydrogenase, EC 1.1.1.6
   Glycerol + Nicotinamide adenine dinucleotide -> glycerone + proton + Nicotinamide adenine dinucleotide - reduced  (cytosol)
   Genes: 565047.3.peg.1814

32. Glycerol Kinase, EC 2.7.1.30
   ATP + Glycerol -> ADP + Glycerol 3-phosphate + proton  (cytosol)
   Genes: 565047.3.peg.1616

33. glycerol-3-phosphate acyltransferase (C12:0), EC 2.3.1.15
   Dodecanoyl-ACP (n-C12:0ACP) + Glycerol 3-phosphate -> 1-acyl-sn-glycerol 3-phosphate(2-) + acyl carrier protein  (cytosol)
   Genes: 565047.3.peg.1356 and (565047.3.peg.1891 or 565047.3.peg.1892)

34. 1-tetradecanoyl-sn-glycerol 3-phosphate O-acyltransferase (n-C12:0), EC 2.3.1.51
   1-acyl-sn-glycerol 3-phosphate(2-) + Dodecanoyl-ACP (n-C12:0ACP) -> acyl carrier protein + 1,2-didodecanoyl-sn-glycerol 3-phosphate  (cytosol)
   Genes: 565047.3.peg.1729

35. CDP-diacylglycerol synthetase (n-C12:0), EC 2.7.7.41
   CTP + proton + 1,2-didodecanoyl-sn-glycerol 3-phosphate -> CDP-1,2-didodecanoylglycerol + Diphosphate  (cytosol)
   Genes: 565047.3.peg.1393

36. Phosphatidylglycerol synthase (n-C12:0), EC 2.7.8.5
   CDP-1,2-didodecanoylglycerol + Glycerol 3-phosphate -> CMP + proton + Phosphatidylglycerophosphate (didodecanoyl, n-C12:0)  (cytosol)
   Genes: 565047.3.peg.1473

37. Phosphatidylserine syntase (n-C12:0), EC 2.7.8.8
   CDP-1,2-didodecanoylglycerol + L-serine -> CMP + proton + phosphatidylserine (didodecanoyl, n-C12:0)  (cytosol)

38. Phosphatidylserine decarboxylase (n-C12:0), EC 4.1.1.65
   proton + phosphatidylserine (didodecanoyl, n-C12:0) -> carbon dioxide + phosphatidylethanolamine (didodecanoyl, n-C12:0)  (cytosol)

39. Lysophospholipase L1 (2-acylglycerophosphotidate, n-C12:0)
   1-acyl-sn-glycerol 3-phosphate(2-) + Water -> laurate + Glycerol 3-phosphate + proton  (cytosol)
   Genes: 565047.3.peg.1332

40. glycerol-3-phosphate acyltransferase (C14:0), EC 2.3.1.15
   Glycerol 3-phosphate + Myristoyl-ACP (n-C14:0ACP) -> 1-tetradecanoyl-sn-glycerol 3-phosphate + acyl carrier protein  (cytosol)
   Genes: 565047.3.peg.1356 and (565047.3.peg.1891 or 565047.3.peg.1892)

41. 1-tetradecanoyl-sn-glycerol 3-phosphate O-acyltransferase (n-C14:0), EC 2.3.1.51
   1-tetradecanoyl-sn-glycerol 3-phosphate + Myristoyl-ACP (n-C14:0ACP) -> acyl carrier protein + 1,2-ditetradecanoyl-sn-glycerol 3-phosphate  (cytosol)
   Genes: 565047.3.peg.1729

42. Lysophospholipase L1 (2-acylglycerophosphotidate, n-C14:0)
   1-tetradecanoyl-sn-glycerol 3-phosphate + Water -> Glycerol 3-phosphate + proton + tetradecanoate (n-C14:0)  (cytosol)
   Genes: 565047.3.peg.1332

43. glycerol-3-phosphate acyltransferase (C14:1), EC 2.3.1.15
   Glycerol 3-phosphate + cis-tetradec-7-enoyl-[acyl-carrier protein] (n-C14:1) -> 1-tetradec-7-enoyl-sn-glycerol 3-phosphate + acyl carrier protein  (cytosol)
   Genes: 565047.3.peg.1356 and (565047.3.peg.1891 or 565047.3.peg.1892)

44. 1-tetradec-7-enoyl-sn-glycerol 3-phosphate O-acyltransferase (n-C14:1), EC 2.3.1.51
   1-tetradec-7-enoyl-sn-glycerol 3-phosphate + cis-tetradec-7-enoyl-[acyl-carrier protein] (n-C14:1) -> acyl carrier protein + 1,2-ditetradec-7-enoyl-sn-glycerol 3-phosphate  (cytosol)
   Genes: 565047.3.peg.1729

45. CDP-diacylglycerol synthetase (n-C14:1), EC 2.7.7.41
   CTP + proton + 1,2-ditetradec-7-enoyl-sn-glycerol 3-phosphate -> CDP-1,2-ditetradec-7-enoylglycerol + Diphosphate  (cytosol)
   Genes: 565047.3.peg.1393

46. Phosphatidylglycerol synthase (n-C14:1)
   CDP-1,2-ditetradec-7-enoylglycerol + Glycerol 3-phosphate -> CMP + proton + Phosphatidylglycerophosphate (ditetradec-7-enoyl, n-C14:1)  (cytosol)
   Genes: 565047.3.peg.1473

47. Lysophospholipase L1 (2-acylglycerophosphotidate, n-C14:1)
   1-tetradec-7-enoyl-sn-glycerol 3-phosphate + Water -> Glycerol 3-phosphate + proton + tetradecenoate (n-C14:1)  (cytosol)
   Genes: 565047.3.peg.1332

48. glycerol-3-phosphate acyltransferase (C16:0), EC 2.3.1.15
   Glycerol 3-phosphate + Palmitoyl-ACP (n-C16:0ACP) -> 1-hexadecanoyl-sn-glycerol 3-phosphate + acyl carrier protein  (cytosol)
   Genes: 565047.3.peg.1356 and (565047.3.peg.1891 or 565047.3.peg.1892)

49. palmitoyl-1-acylglycerol-3-phosphate O-acyltransferase
   1-hexadecanoyl-sn-glycerol 3-phosphate + Palmitoyl-CoA (n-C16:0CoA) -> Coenzyme A + 1,2-dihexadecanoyl-sn-glycerol 3-phosphate  (cytosol)
   Genes: 565047.3.peg.1729

50. CDP-diacylglycerol synthetase (n-C16:0), EC 2.7.7.41
   CTP + proton + 1,2-dihexadecanoyl-sn-glycerol 3-phosphate -> CDP-1,2-dihexadecanoylglycerol + Diphosphate  (cytosol)
   Genes: 565047.3.peg.1393

51. Phosphatidylglycerol synthase (n-C16:0), EC 2.7.8.5
   CDP-1,2-dihexadecanoylglycerol + Glycerol 3-phosphate -> CMP + proton + Phosphatidylglycerophosphate (dihexadecanoyl, n-C16:0)  (cytosol)
   Genes: 565047.3.peg.1473

52. Phosphatidylserine syntase (n-C16:0), EC 2.7.8.8
   CDP-1,2-dihexadecanoylglycerol + L-serine -> CMP + proton + phosphatidylserine (dihexadecanoyl, n-C16:0)  (cytosol)

53. Phosphatidylserine decarboxylase (n-C16:0), EC 4.1.1.65
   proton + phosphatidylserine (dihexadecanoyl, n-C16:0) -> carbon dioxide + phosphatidylethanolamine (dihexadecanoyl, n-C16:0)  (cytosol)

54. 1-hexadecanoyl-sn-glycerol 3-phosphate O-acyltransferase (n-C16:0), EC 2.3.1.51
   1-hexadecanoyl-sn-glycerol 3-phosphate + Palmitoyl-ACP (n-C16:0ACP) -> acyl carrier protein + 1,2-dihexadecanoyl-sn-glycerol 3-phosphate  (cytosol)
   Genes: 565047.3.peg.1729

55. Lysophospholipase L1 (2-acylglycerophosphotidate, n-C16:0)
   1-hexadecanoyl-sn-glycerol 3-phosphate + Water -> Glycerol 3-phosphate + proton + Hexadecanoate (n-C16:0)  (cytosol)
   Genes: 565047.3.peg.1332

56. glycerol-3-phosphate acyltransferase (C16:1), EC 2.3.1.15
   Glycerol 3-phosphate + cis-hexadec-9-enoyl-[acyl-carrier protein] (n-C16:1) -> 1-hexadec-9-enoyl-sn-glycerol 3-phosphate + acyl carrier protein  (cytosol)
   Genes: 565047.3.peg.1356 and (565047.3.peg.1891 or 565047.3.peg.1892)

57. 1-hexadec-7-enoyl-sn-glycerol 3-phosphate O-acyltransferase (n-C16:1), EC 2.3.1.51
   1-hexadec-9-enoyl-sn-glycerol 3-phosphate + cis-hexadec-9-enoyl-[acyl-carrier protein] (n-C16:1) -> acyl carrier protein + 1,2-dihexadec-9-enoyl-sn-glycerol 3-phosphate  (cytosol)
   Genes: 565047.3.peg.1729

58. CDP-diacylglycerol synthetase (n-C16:1), EC 2.7.7.41
   CTP + proton + 1,2-dihexadec-9-enoyl-sn-glycerol 3-phosphate -> CDP-1,2-dihexadec-9-enoylglycerol + Diphosphate  (cytosol)
   Genes: 565047.3.peg.1393

59. Phosphatidylglycerol synthase (n-C16:1), EC 2.7.8.5
   CDP-1,2-dihexadec-9-enoylglycerol + Glycerol 3-phosphate -> CMP + proton + Phosphatidylglycerophosphate (dihexadec-9-enoyl, n-C16:1)  (cytosol)
   Genes: 565047.3.peg.1473

60. Lysophospholipase L1 (2-acylglycerophosphotidate, n-C16:1)
   1-hexadec-9-enoyl-sn-glycerol 3-phosphate + Water -> Glycerol 3-phosphate + proton + Hexadecenoate (n-C16:1)  (cytosol)
   Genes: 565047.3.peg.1332

61. glycerol-3-phosphate acyltransferase (C18:0), EC 2.3.1.15
   Glycerol 3-phosphate + Octadecanoyl-ACP (n-C18:0ACP) -> 1-octadecanoyl-sn-glycerol 3-phosphate + acyl carrier protein  (cytosol)
   Genes: 565047.3.peg.1356 and (565047.3.peg.1891 or 565047.3.peg.1892)

62. 1-octadecanoyl-sn-glycerol 3-phosphate O-acyltransferase (n-C18:0), EC 2.3.1.51
   1-octadecanoyl-sn-glycerol 3-phosphate + Octadecanoyl-ACP (n-C18:0ACP) -> acyl carrier protein + 1,2-dioctadecanoyl-sn-glycerol 3-phosphate  (cytosol)
   Genes: 565047.3.peg.1729

63. Phosphatidate phosphatase (n-C18:0)
   Water + 1,2-dioctadecanoyl-sn-glycerol 3-phosphate -> 1,2-Diacyl-sn-glycerol (dioctadecanoyl, n-C18:0) + hydrogenphosphate  (cytosol)

64. diacylglycerol kinase (n-C18:0)
   1,2-Diacyl-sn-glycerol (dioctadecanoyl, n-C18:0) + ATP -> ADP + proton + 1,2-dioctadecanoyl-sn-glycerol 3-phosphate  (cytosol)
   Genes: 565047.3.peg.1541

65. Lysophospholipase L1 (2-acylglycerophosphotidate, n-C18:0)
   1-octadecanoyl-sn-glycerol 3-phosphate + Water -> Glycerol 3-phosphate + proton + octadecanoate (n-C18:0)  (cytosol)
   Genes: 565047.3.peg.1332

66. glycerol-3-phosphate acyltransferase (C18:1), EC 2.3.1.15
   Glycerol 3-phosphate + cis-octadec-11-enoyl-[acyl-carrier protein] (n-C18:1) -> 1-octadec-11-enoyl-sn-glycerol 3-phosphate + acyl carrier protein  (cytosol)
   Genes: 565047.3.peg.1356 and (565047.3.peg.1891 or 565047.3.peg.1892)

67. 1-octadec-7-enoyl-sn-glycerol 3-phosphate O-acyltransferase (n-C18:1), EC 2.3.1.51
   1-octadec-11-enoyl-sn-glycerol 3-phosphate + cis-octadec-11-enoyl-[acyl-carrier protein] (n-C18:1) -> acyl carrier protein + 1,2-dioctadec-11-enoyl-sn-glycerol 3-phosphate  (cytosol)
   Genes: 565047.3.peg.1729

68. CDP-diacylglycerol synthetase (n-C18:1), EC 2.7.7.41
   CTP + proton + 1,2-dioctadec-11-enoyl-sn-glycerol 3-phosphate -> CDP-1,2-dioctadec-11-enoylglycerol + Diphosphate  (cytosol)
   Genes: 565047.3.peg.1393

69. Phosphatidylglycerol synthase (n-C18:1), EC 2.7.8.5
   CDP-1,2-dioctadec-11-enoylglycerol + Glycerol 3-phosphate -> CMP + proton + Phosphatidylglycerophosphate (dioctadec-11-enoyl, n-C18:1)  (cytosol)
   Genes: 565047.3.peg.1473

70. Lysophospholipase L1 (2-acylglycerophosphotidate, n-C18:1)
   1-octadec-11-enoyl-sn-glycerol 3-phosphate + Water -> Glycerol 3-phosphate + proton + octadecenoate (n-C18:1)  (cytosol)
   Genes: 565047.3.peg.1332

71. anteisopentadecanoyl-glycerol-3-phosphate O-acyltransferase
   fa4coa,Anteiso-C15:0 CoA Anteisopentadecanoyl-CoA + Glycerol 3-phosphate + proton -> 1-anteisopentadecanoyl-sn-glycerol 3-phosphate (12-methyl-tetradecanoyl, anteiso-C15) + Coenzyme A  (cytosol)
   Genes: 565047.3.peg.1356 and (565047.3.peg.1891 or 565047.3.peg.1892)

72. anteisopentadecanoyl-1-acylglycerol-3-phosphate O-acyltransferase
   1-anteisopentadecanoyl-sn-glycerol 3-phosphate (12-methyl-tetradecanoyl, anteiso-C15) + fa4coa,Anteiso-C15:0 CoA Anteisopentadecanoyl-CoA -> Coenzyme A + proton + 1,2-dianteisopentadecanoyl-sn-glycerol 3-phosphate (12-methyl-tetradecanoyl, anteiso-C15)  (cytosol)
   Genes: 565047.3.peg.1729

73. anteisopentadecanoyl-phosphatidate cytidylyltransferase
   CTP + proton + 1,2-dianteisopentadecanoyl-sn-glycerol 3-phosphate (12-methyl-tetradecanoyl, anteiso-C15) -> CDP-1,2-dianteisopentadecanoylglycerol (12-methyl-tetradecanoyl, anteiso-C15) + Diphosphate  (cytosol)
   Genes: 565047.3.peg.1393

74. anteisopentadecanoyl-CDPdiacylglycerolsn-glycerol-3-phosphate 3-phosphatidyltransferase
   CDP-1,2-dianteisopentadecanoylglycerol (12-methyl-tetradecanoyl, anteiso-C15) + Glycerol 3-phosphate -> CMP + proton + Phosphatidylglycerophosphate (12-methyl-tetradecanoyl, anteiso-C15)  (cytosol)
   Genes: 565047.3.peg.1473

75. anteisoheptadecanoyl-glycerol-3-phosphate O-acyltransferase
   fa12coa,Anteiso-C17:0 CoA Anteisoheptadecanoyl-CoA + Glycerol 3-phosphate -> 1-anteisoheptadecanoyl-sn-glycerol 3-phosphate (14-methyl-hexadecanoyl, anteiso-C17) + Coenzyme A  (cytosol)
   Genes: 565047.3.peg.1356 and (565047.3.peg.1891 or 565047.3.peg.1892)

76. anteisoheptadecanoyl-1-acylglycerol-3-phosphate O-acyltransferase
   1-anteisoheptadecanoyl-sn-glycerol 3-phosphate (14-methyl-hexadecanoyl, anteiso-C17) + fa12coa,Anteiso-C17:0 CoA Anteisoheptadecanoyl-CoA -> Coenzyme A + 1,2-dianteisoheptadecanoyl-sn-glycerol 3-phosphate (14-methyl-hexadecanoyl, anteiso-C17)  (cytosol)
   Genes: 565047.3.peg.1729

77. anteisoheptadecanoyl-phosphatidate cytidylyltransferase
   CTP + proton + 1,2-dianteisoheptadecanoyl-sn-glycerol 3-phosphate (14-methyl-hexadecanoyl, anteiso-C17) -> CDP-1,2-dianteisoheptadecanoylglycerol (14-methyl-hexadecanoyl, anteiso-C17) + Diphosphate  (cytosol)
   Genes: 565047.3.peg.1393

78. anteisoheptadecanoyl-CDPdiacylglycerolsn-glycerol-3-phosphate 3-phosphatidyltransferase
   CDP-1,2-dianteisoheptadecanoylglycerol (14-methyl-hexadecanoyl, anteiso-C17) + Glycerol 3-phosphate -> CMP + proton + Phosphatidylglycerophosphate (14-methyl-hexadecanoyl, anteiso-C17)  (cytosol)
   Genes: 565047.3.peg.1473

79. anteisoheptadecanoyl-Phosphatidylglycerophosphate phosphohydrolase
   Water + Phosphatidylglycerophosphate (14-methyl-hexadecanoyl, anteiso-C17) -> Phosphatidylglycerol (14-methyl-hexadecanoyl, anteiso-C17) + hydrogenphosphate  (cytosol)

80. anteisoheptadecanoyl-CDPdiacylglycerol-serine O-phosphatidyltransferase
   CDP-1,2-dianteisoheptadecanoylglycerol (14-methyl-hexadecanoyl, anteiso-C17) + L-serine -> CMP + proton + Phosphatidylserine (14-methyl-hexadecanoyl, anteiso-C17)  (cytosol)

81. anteisoheptadecanoyl-phosphatidylserine decarboxylase
   proton + Phosphatidylserine (14-methyl-hexadecanoyl, anteiso-C17) -> carbon dioxide + Phosphatidylethanolamine (14-methyl-hexadecanoyl, anteiso-C17)  (cytosol)

82. anteisoheptadecanoyl-phosphatidic acid phosphatase
   Water + 1,2-dianteisoheptadecanoyl-sn-glycerol 3-phosphate (14-methyl-hexadecanoyl, anteiso-C17) -> 1,2-Dianteisoheptadecanoyl-sn-glycerol + hydrogenphosphate  (cytosol)

83. anteisoheptadecanoyl-UDP-glucosyltransferase (monoglucosyl)
   1,2-Dianteisoheptadecanoyl-sn-glycerol + UDPglucose <-> proton + Monoglucosyl-1,2 dianteisoheptadecanoylglycerol + UDP  (cytosol)

84. anteisoheptadecanoyl-UDP-glucosyltransferase (diglucosyl)
   Monoglucosyl-1,2 dianteisoheptadecanoylglycerol + UDPglucose <-> Diglucosyl-1,2 dianteisoheptadecanoylglycerol + proton + UDP  (cytosol)

Subsystem: Glycerophospholipid metabolism